Cysteine and methionine metabolism in Yarrowia lipolytica
Subsystem of Genome-scale model of Yarrowia lipolytica W29 (Wheeldon-Lab/iyali26_gem), a genome-scale metabolic model of Yarrowia lipolytica. It holds 28 reactions and 29 genes.

- acetyl-CoA + L-homoserine -> CoA + O-acetyl-L-homoserine in the cytoplasm. homoserine O-trans-acetylase (EC 2.3.1.31), encoded by YALI1_C33270g or YALI1_E01235g.
- L-cysteine + O-acetyl-L-homoserine -> H+_p+1 + acetate + L-cystathionine in the cytoplasm. cystathionine gamma-synthase (EC 2.5.1.48), encoded by YALI1_D21408g.
- 4-methylthio-2-oxobutanoate + L-glutamate + H+_p+1 -> 2-oxoglutarate + L-methionine in the cytoplasm. 2-keto-4-methylthiobutyrate transamination (EC 2.6.1.57), no gene assigned.
- H+_p+1 + 2-oxoglutarate + 3-Sulfino-L-alanine -> L-glutamate + 3-Sulfinylpyruvate in the cytoplasm. 3-sulfino-L-alanine:2-oxoglutarate aminotransferase, encoded by YALI1_B03198g or YALI1_F36966g.
- H2O + 3-Sulfinylpyruvate -> pyruvate + H+_p+1 + sulphite in the cytoplasm. NO NAME, no gene assigned.
- S-methyl-5-thio-alpha-D-ribose 1-phosphate + 2 H+_p+1 <-> S-methyl-5-thio-D-ribulose 1-phosphate in the cytoplasm. 5-methylthioribose-1-phosphate isomerase (EC 5.3.1.23), encoded by COBRAProtein66.
- S-methyl-5-thio-D-ribulose 1-phosphate -> 5-(methylsulfanyl)-2,3-dioxopentyl phosphate + H2O + 2 H+_p+1 in the cytoplasm. 5-methylthio-5-deoxy-D-ribulose 1-phosphate dehydratase (EC 4.2.1.109), encoded by YALI1_C28497g.
- H+_p+1 + S-adenosyl-L-methionine -> CO2 + S-adenosylmethioninamine in the cytoplasm. adenosylmethionine decarboxylase (EC 4.1.1.50), encoded by YALI1_D09712g or YALI1_E24149g.
- S-adenosylmethioninamine + putrescine -> H+_p+1 + 5'-S-methyl-5'-thioadenosine + spermidine in the cytoplasm. spermidine synthase (EC 2.5.1.16), encoded by YALI1_E05701g or YALI1_E39295g.
- L-cysteine + O-succinyl-L-homoserine <-> H+_p+1 + L-cystathionine + succinate in the cytoplasm. O-succinylhomoserine lyase (L-cysteine) (EC 2.5.1.48), encoded by YALI1_D00614g or YALI1_F08705g.
- H2O + L-cystathionine -> pyruvate + ammonium + L-homocysteine in the cytoplasm. cystathionine b-lyase (EC 4.4.1.8), encoded by YALI1_D00614g.
- 5-methyltetrahydropteroyltri-L-glutamic acid + L-homocysteine -> L-methionine + tetrahydropteroyltri-L-glutamic acid in the cytoplasm. 5-methyltetrahydropteroyltriglutamate-homocysteine S-methyltransferase (EC 2.1.1.14), encoded by YALI1_E15659g.
- H2O + L-methionine + ATP -> phosphate + diphosphate + S-adenosyl-L-methionine in the cytoplasm. methionine adenosyltransferase (EC 2.5.1.6), encoded by YALI1_B19079g.
- L-homocysteine + S-adenosyl-L-methionine -> H+_p+1 + L-methionine + S-adenosyl-L-homocysteine in the cytoplasm. homocysteine S-methyltransferase (EC 2.1.1.10), encoded by YALI1_F32969g.
- H2O + S-adenosyl-L-homocysteine -> L-homocysteine + adenosine in the cytoplasm. adenosylhomocysteinase (EC 3.3.1.1), encoded by YALI1_F15517g.
- phosphate + 5'-S-methyl-5'-thioadenosine -> adenine + S-methyl-5-thio-alpha-D-ribose 1-phosphate + 2 H+_p+1 in the cytoplasm. 5'-methylthioadenosine phosphorylase (EC 2.4.2.28), encoded by YALI1_B17871g.
- 5-(methylsulfanyl)-2,3-dioxopentyl phosphate + 3 H2O -> 9 H+_p+1 + 4-methylthio-2-oxobutanoate + formate + phosphate in the cytoplasm. 2,3-diketo-5-methylthio-1-phosphopentane degradation reaction (EC 1.13.11.54), encoded by YALI1_A14287g and YALI1_D20706g.
- sulphite + Mercaptopyruvate -> pyruvate + Thiosulfate in the cytoplasm. 3-Mercaptopyruvate:cyanide sulfurtransferase, encoded by COBRAProtein1045.
- O-acetyl-L-serine + Thiosulfate + Thioredoxin -> H+_p+1 + acetate + L-cysteine + sulphite + Thioredoxin disulfide in the cytoplasm. O3-acetyl-L-serine:thiosulfate 2-amino-2-carboxyethyltransferase (reducing, L-cysteine-forming); O3-acetyl-L-serine acetate-lyase (thiosulfate-reducing, L-cysteine-forming), encoded by YALI1_D33380g or YALI1_E10364g or YALI1_F18920g.
- oxygen + L-cysteine -> 3 H+_p+1 + 3-Sulfino-L-alanine in the cytoplasm. L-Cysteine:oxygen oxidoreductase, encoded by COBRAProtein1042.
- 2-oxoglutarate + L-cysteine <-> L-glutamate + Mercaptopyruvate in the cytoplasm. L-Cysteine:2-oxoglutarate aminotransferase, encoded by YALI1_B03198g or YALI1_F36966g.
- O-acetyl-L-homoserine + methanethiol -> H+_p+1 + L-methionine + acetate in the cytoplasm. O-acetylhomoserine (thiol)-lyase (EC 2.5.1.49), encoded by YALI1_D33380g.
- O-acetyl-L-homoserine + hydrogen sulfide -> L-homocysteine + acetate in the cytoplasm. O-acetylhomoserine (thiol)-lyase (EC 2.5.1.49), encoded by YALI1_D33380g.
- acetyl-CoA + L-serine -> CoA + O-acetyl-L-serine in the cytoplasm. serine O-acetyltransferase (EC 2.3.1.30), no gene assigned.
- hydrogen sulfide + O-acetyl-L-serine -> acetate + L-cysteine in the cytoplasm. cysteine synthase (EC 2.5.1.47), encoded by YALI1_E10364g or YALI1_F18920g or YALI1_D33380g.
- O-succinyl-L-homoserine + H2O -> ammonium + 2-oxobutanoate + succinate in the cytoplasm. O-succinylhomoserine lyase (elimination) (EC 2.5.1.48), encoded by YALI1_C30440g or YALI1_D21408g. Closed in the default model.
- L-serine -> H2O + dehydroalanine in the cytoplasm. L-Serine hydro-lyase (EC 4.3.1.17), encoded by YALI1_E12987g or YALI1_B21155g.
- Thioredoxin + L-Methionine S-oxide -> H2O + L-methionine + Thioredoxin disulfide in the cytoplasm. L-methionine:oxidized-thioredoxin S-oxidoreductase, encoded by YALI1_F32534g.

Genes: YALI1_A14287g, YALI1_D20706g, YALI1_B17871g, YALI1_E15659g, YALI1_C28497g, COBRAProtein66, YALI1_F15517g, YALI1_D09712g, YALI1_E24149g, YALI1_D00614g, YALI1_D21408g, YALI1_E10364g, YALI1_F18920g, YALI1_D33380g, YALI1_F32969g, YALI1_C33270g, YALI1_E01235g, YALI1_B19079g, YALI1_F08705g, YALI1_E05701g, YALI1_E39295g, YALI1_C30440g, YALI1_E12987g, YALI1_B21155g, COBRAProtein1042, YALI1_B03198g, YALI1_F36966g, COBRAProtein1045, YALI1_F32534g